Pathway: Exopolysaccharide biosynthesis - Campylobacter fetus subsp. testudinum 03-427
KEGG pathway camp00543
Organism: Campylobacter fetus subsp. testudinum 03-427 (Prokaryotes > Bacteria > Campylobacterota > Campylobacter)
The steps and any description are KEGG's general ones. This genome's genes are matched to them by orthology.
Class: Metabolism > Glycan biosynthesis and metabolism

## Genes
* CFT03427_1695: membrane bound O-acyl transferase, MBOAT family [K19294]
* cysE (CFT03427_0892): serine O-acetyltransferase [K00640; EC 2.3.1.30]
